One subsystem of B_wexlerae (DriesClose/Validation-PaRMMoSaHN), a genome-scale metabolic model of an organism or community that the file does not name: 8 reactions and 8 genes.

- ATP + L-Aspartate ⇌ ADP + 4-Phospho-L-aspartate in the cytosol. ATP:L-aspartate 4-phosphotransferase (EC 2.7.2.4), encoded by KMAKEL_11755. KEGG R00480; MetaNetX MNXR96085.
- Phosphate + NADP + L-Aspartate4-semialdehyde ⇌ H+ + NADPH + 4-Phospho-L-aspartate in the cytosol. L-Aspartate-4-semialdehyde:NADP+ oxidoreductase (phosphorylating) (EC 1.2.1.11), encoded by KMAKEL_01320. KEGG R02291; MetaNetX MNXR96039.
- Pyruvate + L-Aspartate4-semialdehyde → H2O + H+ + (2S,4S)-4-Hydroxy-2,3,4,5-tetrahydrodipicolinate in the cytosol. L-Aspartate-4-semialdehyde hydro-lyase (adding pyruvate and cyclizing) (EC 4.3.3.7, 4.2.1.52), encoded by KMAKEL_11685.
- H+ + NADH + (2S,4S)-4-Hydroxy-2,3,4,5-tetrahydrodipicolinate → H2O + NAD + tetrahydrodipicolinate in the cytosol. 2,3,4,5-Tetrahydrodipicolinate:NAD+ oxidoreductase (EC 1.17.1.8, 1.3.1.26), encoded by KMAKEL_11690.
- H+ + NADPH + (2S,4S)-4-Hydroxy-2,3,4,5-tetrahydrodipicolinate → H2O + NADP + tetrahydrodipicolinate in the cytosol. 2,3,4,5-Tetrahydrodipicolinate:NADP+ oxidoreductase (EC 1.17.1.8, 1.3.1.26), encoded by KMAKEL_11690.
- LL-2,6-Diaminopimelate ⇌ meso-2,6-Diaminopimelate in the cytosol. LL-2,6-Diaminoheptanedioate 2-epimerase (EC 5.1.1.7), encoded by KMAKEL_11735 or KMAKEL_12710. KEGG R02735; MetaNetX MNXR97143.
- H+ + meso-2,6-Diaminopimelate → CO2 + L-Lysine in the cytosol. meso-2,6-diaminoheptanedioate carboxy-lyase (L-lysine-forming) (EC 4.1.1.20), encoded by KMAKEL_00585. KEGG R00451; MetaNetX MNXR97141.
- 2-Oxoglutarate + LL-2,6-Diaminopimelate → H2O + H+ + L-Glutamate + tetrahydrodipicolinate in the cytosol. LL-2,6-diaminoheptanedioate:2-oxoglutarate aminotransferase (EC 2.6.1.83), encoded by KMAKEL_01095. KEGG R07613; MetaNetX MNXR97144.

Genes: KMAKEL_00585, KMAKEL_11755, KMAKEL_01320, KMAKEL_11685, KMAKEL_11735, KMAKEL_12710, KMAKEL_11690, KMAKEL_01095

Subsystem: L-lysine biosynthesis VI